Cardiolipin Biosynthesis CL(15:0/18:0/i-18:0/i-18:0) (SMP0221860, PW223553)

Organism: Homo sapiens
Category: Metabolite Pathway / Metabolic

Reactions among these elements
1. Dihydroxyacetone phosphate + NADH => Glycerol 3-phosphate + NAD; catalysed by Glycerol-3-phosphate dehydrogenase [NAD(+)], cytoplasmic (GPD1)
2. CDP-DG(15:0/15:0) + Glycerol 3-phosphate => PGP(15:0/15:0) + Cytidine monophosphate; catalysed by CDP-diacylglycerol--glycerol-3-phosphate 3-phosphatidyltransferase, mitochondrial

Proteins
Glycerol-3-phosphate dehydrogenase [NAD(+)], cytoplasmic (GPD1, P21695); 1-Acyl-sn-glycerol-3-phosphate acyltransferase epsilon (AGPAT5, Q9NUQ2); Phosphatidate cytidylyltransferase 2 (CDS2, O95674); CDP-diacylglycerol--glycerol-3-phosphate 3-phosphatidyltransferase, mitochondrial (PGS1, Q32NB8); Phosphatidylglycerophosphatase and protein-tyrosine phosphatase 1 (PTPMT1, Q8WUK0); Cardiolipin synthase (CRLS1, Q9UJA2); Glycerol-3-phosphate acyltransferase

Genes in the diagram
GPAM

Metabolites
CDP-DG(15:0/15:0); Coenzyme A; Cytidine monophosphate; Cytidine triphosphate; Dihydroxyacetone phosphate; Glycerol 3-phosphate; Hydrogen Ion; LysoPA(15:0/0:0); NAD; NADH; Oleoyl-CoA; PA(15:0/15:0); PG(16:0/16:0); PGP(15:0/15:0); Phosphate; Pyrophosphate; Tetradecanoyl-CoA ; Water

Description
Cardiolipin (CL) is an important component of the inner mitochondrial membrane where it constitutes about 20% of the total lipid composition. It is essential for the optimal function of numerous enzymes that are involved in mitochondrial energy metabolism (Wikipedia). Cardiolipin biosynthesis occurs mainly in the mitochondria, but there also exists an alternative synthesis route for CDP-diacylglycerol that takes place in the endoplasmic reticulum. This second route may supplement this pathway. All membrane-localized enzymes are coloured dark green in the image. First, dihydroxyacetone phosphate (or glycerone phosphate) from glycolysis is used by the cytosolic enzyme glycerol-3-phosphate dehydrogenase [NAD(+)] to synthesize sn-glycerol 3-phosphate. Second, the mitochondrial outer membrane enzyme glycerol-3-phosphate acyltransferase esterifies an acyl-group to the sn-1 position of sn-glycerol 3-phosphate to form 1-acyl-sn-glycerol 3-phosphate (lysophosphatidic acid or LPA). Third, the enzyme 1-acyl-sn-glycerol-3-phosphate acyltransferase converts LPA into phosphatidic acid (PA or 1,2-diacyl-sn-glycerol 3-phosphate) by esterifying an acyl-group to the sn-2 position of the glycerol backbone. PA is then transferred to the inner mitochondrial membrane to continue cardiolipin synthesis. Fourth, magnesium-dependent phosphatidate cytidylyltransferase catalyzes the conversion of PA into CDP-diacylglycerol. Fifth, CDP-diacylglycerol--glycerol-3-phosphate 3-phosphatidyltransferase synthesizes phosphatidylglycerophosphate (PGP). Sixth, phosphatidylglycerophosphatase and protein-tyrosine phosphatase dephosphorylates PGP to form phosphatidylglycerol (PG). Last, cardiolipin synthase catalyzes the synthesis of cardiolipin by transferring a phosphatidyl group from a second CDP-diacylglycerol to PG. It requires a divalent metal cation cofactor.

References
PMID 16678169, PMID 21173190, PMID 22409430, PMID 18238778, PMID 24549054, PMID 7772607, PMID 14702039, PMID 17974005